Anthocyanin biosynthesis in Lacticaseibacillus rhamnosus
Subsystem of Lactobacillus rhamnosus strain Lrh2 (Tjmoutinho/Lactobacillus), a genome-scale metabolic model of Lacticaseibacillus rhamnosus. It holds 6 reactions and 1 gene.
The model file names no subsystems; reactions are grouped by the subsystem or pathway that their identifiers have in BiGG, VMH, KEGG or MetaCyc, so a group may be only a fragment of its pathway.

- 4-Coumaroyl-CoA + Pelargonin <-> CoA + Pelargonidin 3-O-beta-D-glucoside 5-O-(6-coumaroyl-beta-D-glucoside) in the cytosol. hydroxycinnamoyl-CoA:anthocyanidin 3,5-diglucoside 5-O-glucoside-6'''-O-hydroxycinnamoyltransferase (EC 2.3.1.153), encoded by 47715_._163_._peg_._544.
- Caffeoyl-CoA + Cyanin <-> CoA + Cyanidin 3-glucoside 5-caffeoylglucoside in the cytosol. hydroxycinnamoyl-CoA:anthocyanidin 3,5-diglucoside 5-O-glucoside-6'''-O-hydroxycinnamoyltransferase (EC 2.3.1.153), encoded by 47715_._163_._peg_._544.
- Caffeoyl-CoA + Delphin <-> CoA + Delphinidin 3-glucoside 5-caffoyl-glucoside in the cytosol. hydroxycinnamoyl-CoA:anthocyanidin 3,5-diglucoside 5-O-glucoside-6'''-O-hydroxycinnamoyltransferase (EC 2.3.1.153), encoded by 47715_._163_._peg_._544.
- 4-Coumaroyl-CoA + Delphin <-> CoA + Delphinidin 3-O-beta-D-glucoside 5-O-(6-coumaroyl-beta-D-glucoside) in the cytosol. hydroxycinnamoyl-CoA:anthocyanidin 3,5-diglucoside 5-O-glucoside-6'''-O-hydroxycinnamoyltransferase (EC 2.3.1.153), encoded by 47715_._163_._peg_._544.
- Caffeoyl-CoA + Pelargonin <-> CoA + Pelargonidin 3-glucoside 5-caffeoylglucoside in the cytosol. hydroxycinnamoyl-CoA:anthocyanidin 3,5-diglucoside 5-O-glucoside-6'''-O-hydroxycinnamoyltransferase (EC 2.3.1.153), encoded by 47715_._163_._peg_._544.
- 4-Coumaroyl-CoA + Cyanin <-> CoA + Cyanidin 3-O-beta-D-glucoside 5-O-(6-coumaroyl-beta-D-glucoside) in the cytosol. hydroxycinnamoyl-CoA:anthocyanidin 3,5-diglucoside 5-O-glucoside-6'''-O-hydroxycinnamoyltransferase (EC 2.3.1.153), encoded by 47715_._163_._peg_._544.